One subsystem of AGORA2 Enterococcus faecalis B 4 111, a genome-scale metabolic model of Enterococcus faecalis B 4 111, version 2.01: 12 reactions and 12 genes.

1. 5aizc decarboxylase, EC 4.1.1.21
   5-amino-1-(5-phospho-D-ribosyl)imidazole-4-carboxylate + H+ => 5-amino-1-(5-phospho-D-ribosyl)imidazole + CO2  (cytosol)
   Genes: ((WOA_RS13250 or WOA_RS14815) and WOA_RS13255) or (WOA_RS13250 or WOA_RS14815) or WOA_RS13255

2. Adenosine Deaminase, EC 3.5.4.4
   Adenosine + H2O + H+ => Inosine + Ammonium  (cytosol)
   Genes: WOA_RS06275

3. Purine-Nucleoside Phosphorylase (Inosine), EC 2.4.2.1, 2.4.2.15
   Inosine + phosphate <=> Hypoxanthine + alpha-D-Ribose 1-phosphate  (cytosol)
   Genes: WOA_RS06340 or WOA_RS06335

4. Purine-Nucleoside Phosphorylase (Deoxyinosine), EC 2.4.2.1, 2.4.2.4
   Deoxyinosine + phosphate <=> 2-Deoxy-D-ribose 1-phosphate + Hypoxanthine  (cytosol)
   Genes: WOA_RS06335 or WOA_RS06340

5. Purine-Nucleoside Phosphorylase (Deoxyadenosine), EC 2.4.2.1
   2-deoxyadenosine + phosphate <=> 2-Deoxy-D-ribose 1-phosphate + Adenine  (cytosol)
   Genes: WOA_RS06335 or WOA_RS06340

6. Purine-Nucleoside Phosphorylase (Deoxyguanosine), EC 2.4.2.1, 2.4.2.4
   Deoxyguanosine + phosphate <=> 2-Deoxy-D-ribose 1-phosphate + Guanine  (cytosol)
   Genes: WOA_RS06335 or WOA_RS06340

7. Purine-Nucleoside Phosphorylase (Guanosine), EC 2.4.2.1, 2.4.2.15
   Guanosine + phosphate <=> Guanine + alpha-D-Ribose 1-phosphate  (cytosol)
   Genes: WOA_RS06335 or WOA_RS06340

8. adenosine hydrolase, EC 3.2.2.8
   Adenosine + H2O => Adenine + D-ribose  (cytosol)
   Genes: WOA_RS13855

9. allantoinase, EC 3.5.2.5
   Allantoin + H2O => allantoate + H+  (cytosol)
   Genes: WOA_RS04085

10. 5-Nucleotidase (IMP), EC 3.1.3.5, 3.1.3.99
   H2O + IMP => Inosine + phosphate  (cytosol)
   Genes: WOA_RS05960

11. xanthine phosphoribosyltransferase, EC 2.4.2.22, 2.4.2.8
   5-Phospho-alpha-D-ribose 1-diphosphate + Xanthine => Diphosphate + Xanthosine 5-phosphate  (cytosol)
   Genes: WOA_RS06705 or WOA_RS14830

12. Xanthine:NAD+ Oxidoreductase, EC 1.17.1.4
   H2O + NAD+ + Xanthine => H+ + NADH + Urate  (cytosol)
   Genes: WOA_RS15605 and WOA_RS15605 and unknown gene

Genes: WOA_RS13250, WOA_RS14815, WOA_RS13255, WOA_RS06275, WOA_RS13855, WOA_RS04085, WOA_RS05960, WOA_RS06335, WOA_RS06340, WOA_RS06705, WOA_RS14830, WOA_RS15605

Subsystem: Purine catabolism